1150298.0 (lanl/friendlyNets): glycine biosynthesis II
Organism: Fusicatenibacter saccharivorans
3 reactions.
The model file names no subsystems; reactions are grouped by the subsystem or pathway that their identifiers have in BiGG, VMH, KEGG or MetaCyc, so a group may be only a fragment of its pathway.

reaction | equation | compartment | EC | gene rule | PMID
rxn25042_c0: RXN-8629 | DIHYDROLIPOYL-GCVH + NAD => PROTEIN-LIPOYLLYSINE + NADH + H+ | cytosol | 1.8.1.4 | - | -
rxn19764_c0: glycine:H-protein-lipoyllysine oxidoreductase (decarboxylating, acceptor-amino-methylating) | Glycine + H+ + PROTEIN-LIPOYLLYSINE => CO2 + AMINOMETHYLDIHYDROLIPOYL-GCVH | cytosol | 1.4.4.2 | - | -
rxn19766_c0: [protein]-8-S-aminomethyldihydrolipoyllysine:tetrahydrofolate aminomethyltransferase (ammonia-forming) | AMINOMETHYLDIHYDROLIPOYL-GCVH + Tetrahydrofolate => NH3 + 5-10-Methylenetetrahydrofolate + DIHYDROLIPOYL-GCVH | cytosol | 2.1.2.10 | - | -